3,5-dichlorocatechol degradation in an organism or community that the file does not name
Subsystem of MAG9 (Sahak212/metabolic_models), a genome-scale metabolic model of an organism or community that the file does not name. It holds 3 reactions and 1 gene.

- H+ + NADH + Maleylacetate => NAD + 3-Oxoadipate in the cytosol. 3-oxoadipate:NAD+ oxidoreductase (EC 1.3.1.32), encoded by contig_201_pilon_pilon_922838_921429.
- H+ + NADPH + Maleylacetate => NADP + 3-Oxoadipate in the cytosol. 3-oxoadipate:NADP+ oxidoreductase (EC 1.3.1.32), encoded by contig_201_pilon_pilon_922838_921429.
- H+ + NADH + 5-Methylmaleylacetate => NAD + 2-Methyl-3-oxoadipate in the cytosol. maleylacetate reductase (EC 1.3.1.32), encoded by contig_201_pilon_pilon_922838_921429.